GCF_020709335.1 (pascalaldo/bigg_models_data): Valine, leucine, and isoleucine metabolism
Organism: an organism or community that the file does not name
17 reactions and 15 genes.
The model file names no subsystems; reactions are grouped by the subsystem or pathway that their identifiers have in BiGG, VMH, KEGG or MetaCyc, so a group may be only a fragment of its pathway.

- (R)-2,3-Dihydroxy-3-methylbutanoate → 3-Methyl-2-oxobutanoate + H2O in the cytosol. Dihydroxy-acid dehydratase (2,3-dihydroxy-3-methylbutanoate) (EC 4.2.1.9), encoded by CLOINNGCF_020709335_12225.
- 3-Methyl-2-oxobutanoate + Acetyl-CoA + H2O → 3-Carboxy-3-hydroxy-4-methylpentanoate + CoA + H+ in the cytosol. 2-isopropylmalate synthase (EC 2.3.3.13), encoded by CLOINNGCF_020709335_13740.
- 2-Isopropylmaleate + H2O ⇌ 3-Carboxy-3-hydroxy-4-methylpentanoate in the cytosol. 2-isopropylmalate hydratase (EC 4.2.1.33), encoded by CLOINNGCF_020709335_13730 and CLOINNGCF_020709335_13735.
- 2-Oxoglutarate + L-Valine ⇌ 3-Methyl-2-oxobutanoate + L-Glutamate in the cytosol. Valine transaminase (EC 2.6.1.42, 2.6.1.6), encoded by CLOINNGCF_020709335_07650.
- 3-Methyl-2-oxobutanoate + L-Alanine ⇌ Pyruvate + L-Valine in the cytosol. Valine-pyruvate aminotransferase (EC 2.6.1.66), encoded by CLOINNGCF_020709335_12165.
- 2-Oxobutanoate + H+ + Pyruvate → (S)-2-Aceto-2-hydroxybutanoate + CO2 in the cytosol. 2-aceto-2-hydroxybutanoate synthase (EC 2.2.1.6), encoded by CLOINNGCF_020709335_12240 or CLOINNGCF_020709335_20450 or CLOINNGCF_020709335_20455 or (CLOINNGCF_020709335_12240 and CLOINNGCF_020709335_20455) or (CLOINNGCF_020709335_20450 and CLOINNGCF_020709335_20455).
- (S)-2-Aceto-2-hydroxybutanoate + H+ + NADPH ⇌ (R)-2,3-Dihydroxy-3-methylpentanoate + NADP+ in the cytosol. Ketol-acid reductoisomerase (2-Acetolactate) (EC 1.1.1.86), encoded by CLOINNGCF_020709335_12230.
- (R)-2,3-Dihydroxy-3-methylpentanoate → (S)-3-Methyl-2-oxopentanoate + H2O in the cytosol. Dihydroxy-acid dehydratase (2,3-dihydroxy-3-methylpentanoate) (EC 4.2.1.9), encoded by CLOINNGCF_020709335_12225.
- 2-Oxoglutarate + L-Isoleucine ⇌ (S)-3-Methyl-2-oxopentanoate + L-Glutamate in the cytosol. Isoleucine transaminase (EC 2.6.1.42), encoded by CLOINNGCF_020709335_07650.
- 2-Oxoglutarate + L-Leucine ⇌ 4-Methyl-2-oxopentanoate + L-Glutamate in the cytosol. Leucine transaminase (EC 2.6.1.42, 2.6.1.6, 2.6.1.67), encoded by CLOINNGCF_020709335_07650.
- H+ + 2 Pyruvate → (S)-2-Acetolactate + CO2 in the cytosol. Acetolactate synthase (EC 2.2.1.6), encoded by CLOINNGCF_020709335_12240 or CLOINNGCF_020709335_20450 or CLOINNGCF_020709335_20455 or (CLOINNGCF_020709335_20450 and CLOINNGCF_020709335_20455).
- (R)-2,3-Dihydroxy-3-methylbutanoate + NADP+ ⇌ (S)-2-Acetolactate + H+ + NADPH in the cytosol. Ketol-acid reductoisomerase (2,3-dihydroxy-3-methylbutanoate) (EC 1.1.1.383, 1.1.1.86), encoded by CLOINNGCF_020709335_12230.
- 3-Carboxy-2-hydroxy-4-methylpentanoate + NAD+ → 3-Carboxy-4-methyl-2-oxopentanoate + H+ + NADH in the cytosol. 3-isopropylmalate dehydrogenase (EC 1.1.1.85), encoded by CLOINNGCF_020709335_08825 or CLOINNGCF_020709335_13725.
- 3-Carboxy-4-methyl-2-oxopentanoate + H+ → 4-Methyl-2-oxopentanoate + CO2 in the cytosol. 2-Oxo-4-methyl-3-carboxypentanoate decarboxylation (EC 1.1.1.85), encoded by CLOINNGCF_020709335_08825 or CLOINNGCF_020709335_13725 (can also be spontaneous).
- 3-Carboxy-2-hydroxy-4-methylpentanoate ⇌ 2-Isopropylmaleate + H2O in the cytosol. 3-isopropylmalate dehydratase (EC 4.2.1.33), encoded by CLOINNGCF_020709335_13730 and CLOINNGCF_020709335_13735.
- FAD + 2-methylbutanoyl-CoA → Trans-2-Methylbut-2-enoyl-CoA + FADH2 + 4 H+ in the cytosol. MB2CFO, encoded by CLOINNGCF_020709335_21455.
- L-Threonine → 2-Oxobutanoate + Ammonium in the cytosol. L-threonine deaminase (EC 4.3.1.19), encoded by CLOINNGCF_020709335_12245 or CLOINNGCF_020709335_18370.